model_1 (rafaefarrukh/BSc_Thesis): Glycolysis / Gluconeogenesis
Organism: an organism or community that the file does not name
23 reactions and 38 genes.
The model file names no subsystems; reactions are grouped by the subsystem or pathway that their identifiers have in BiGG, VMH, KEGG or MetaCyc, so a group may be only a fragment of its pathway.

- Ethanol + NADP+ => Acetaldehyde + H+ + NADPH in the cytosol. Alcohol dehydrogenase (ethanol, NADP) (EC 1.1.1.1, 1.1.1.184, 1.1.1.2, 1.1.1.21, 1.1.1.71), encoded by BHNFPM_00823 or BHNFPM_00840. Closed in the default model.
- D-Glycerate 2-phosphate <=> H2O + Phosphoenolpyruvate in the cytosol. Enolase (EC 4.2.1.11), encoded by BHNFPM_03655.
- ADP + H+ + Phosphoenolpyruvate => ATP + Pyruvate in the cytosol. Pyruvate kinase (EC 2.7.1.40), encoded by BHNFPM_03214.
- L-Lactate + NAD+ <=> H+ + NADH + Pyruvate in the cytosol. L-lactate dehydrogenase (EC 1.1.1.27), encoded by BHNFPM_01548.
- CoA + NAD+ + Pyruvate => Acetyl-CoA + CO2 + NADH in the cytosol. Pyruvate dehydrogenase (EC 1.2.1.51, 1.2.4.1, 1.8.1.4, 2.3.1.12), encoded by BHNFPM_00322 or BHNFPM_00542 or (BHNFPM_01868 and BHNFPM_01869 and BHNFPM_01870 and BHNFPM_01871) or (BHNFPM_01869 and BHNFPM_03304 and BHNFPM_01870 and BHNFPM_01871).
- CoA + 2 Oxidized ferredoxin + Pyruvate => Acetyl-CoA + CO2 + 2 Reduced ferredoxin + H+ in the cytosol. Pyruvate-ferredoxin oxidoreductase (EC 1.2.7.1, 1.2.7.11), no gene assigned.
- D-Glucose 1-phosphate + H2O => D-Glucose + Phosphate in the cytosol. Glucose-1-phosphatase (EC 3.1.3.10), encoded by BHNFPM_01175 or BHNFPM_03398.
- D-Glucose (glc__bD_c) <=> D-Glucose (glc__D_c) in the cytosol. Aldose 1-epimerase (glucose), encoded by BHNFPM_03863.
- ATP + D-Glucose => ADP + D-Glucose 6-phosphate + H+ in the cytosol. Hexokinase (D-glucose:ATP) (EC 2.7.1.1, 2.7.1.2), encoded by BHNFPM_00377 or BHNFPM_02913 or BHNFPM_03981.
- D-Glucose 6-phosphate + H2O => D-Glucose + Phosphate in the cytosol. Glucose-6-phosphate phosphatase (EC 3.1.3.58, 3.1.3.9), encoded by BHNFPM_00806 or BHNFPM_01471.
- D-Glucose 6-phosphate <=> D-Fructose 6-phosphate in the cytosol. Glucose-6-phosphate isomerase (EC 5.3.1.9), encoded by BHNFPM_03421.
- ATP + D-Fructose 6-phosphate => ADP + D-Fructose 1,6-bisphosphate + H+ in the cytosol. Phosphofructokinase (EC 2.7.1.11), encoded by BHNFPM_03215.
- D-Fructose 1,6-bisphosphate <=> Dihydroxyacetone phosphate + Glyceraldehyde 3-phosphate in the cytosol. Fructose-bisphosphate aldolase (EC 4.1.2.13), encoded by BHNFPM_04177.
- Dihydroxyacetone phosphate <=> Glyceraldehyde 3-phosphate in the cytosol. Triose-phosphate isomerase (EC 5.3.1.1), encoded by BHNFPM_03657.
- Glyceraldehyde 3-phosphate + NAD+ + Phosphate => 3-Phospho-D-glyceroyl phosphate + H+ + NADH in the cytosol. Glyceraldehyde-3-phosphate dehydrogenase (EC 1.2.1.12, 1.2.1.59), encoded by BHNFPM_03659. Closed in the default model.
- 3-Phospho-D-glyceroyl phosphate + H+ + NADPH => Glyceraldehyde 3-phosphate + NADP+ + Phosphate in the cytosol. Glyceraldehyde-3-phosphate dehydrogenase (NAD(P)+) (phosphorylating) (EC 1.2.1.13, 1.2.1.59), encoded by BHNFPM_03198. Closed in the default model.
- 3-Phospho-D-glycerate + ATP <=> 3-Phospho-D-glyceroyl phosphate + ADP in the cytosol. Phosphoglycerate kinase (EC 2.7.2.3), encoded by BHNFPM_03658.
- D-Fructose 1,6-bisphosphate + H2O => D-Fructose 6-phosphate + Phosphate in the cytosol. Fructose-bisphosphatase (EC 3.1.3.11), encoded by BHNFPM_03398 or BHNFPM_04174.
- Alpha-D-glucose 6 phosphate <=> D-Fructose 6-phosphate in the cytosol. Glucose-6-phosphateisomerase,glycosome, no gene assigned.
- Dihydrolipolprotein H2S2X + NAD+ => H+ + Lipoylprotein S2X + NADH in the cytosol. Glycine-cleavage complex (EC 1.8.1.4), encoded by BHNFPM_00322 or BHNFPM_02875 or (BHNFPM_00322 and BHNFPM_03304).
- ATP + D-Glucose 1-phosphate + H+ => ADPglucose + Diphosphate in the cytosol. Glucose-1-phosphate adenylyltransferase (EC 2.7.7.27), encoded by BHNFPM_03363 or BHNFPM_03364 or BHNFPM_03886.
- ATP + Alpha D-glucose => ADP + Alpha-D-glucose 6 phosphate + H+ in the cytosol. Glucokinase/hexokinase (glc-A), encoded by BHNFPM_03981.
- D-Glycerate 2-phosphate <=> 3-Phospho-D-glycerate in the cytosol. Phosphoglycerate mutase (EC 5.4.2.1, 5.4.2.11, 5.4.2.12), encoded by BHNFPM_01187 or BHNFPM_01302 or BHNFPM_02519 or BHNFPM_03632 or BHNFPM_03656 or BHNFPM_04062.